# Cardiolipin Biosynthesis CL(22:5(4Z,7Z,10Z,13Z,16Z)/20:3(11Z,14Z,17Z)/20:5(5Z,8Z,11Z,14Z,17Z)/18:1(9Z)) (SMP0334588)

Organism: Mus musculus
Category: Metabolite Pathway / Metabolic

## Summary
Cardiolipin (CL) is an important component of the inner mitochondrial membrane where it constitutes about 20% of the total lipid composition. It is essential for the optimal function of numerous enzymes that are involved in mitochondrial energy metabolism (Wikipedia). Cardiolipin biosynthesis occurs mainly in the mitochondria, but there also exists an alternative synthesis route for CDP-diacylglycerol that takes place in the endoplasmic reticulum. This second route may supplement this pathway. All membrane-localized enzymes are coloured dark green in the image. First, dihydroxyacetone phosphate (or glycerone phosphate) from glycolysis is used by the cytosolic enzyme glycerol-3-phosphate dehydrogenase [NAD(+)] to synthesize sn-glycerol 3-phosphate. Second, the mitochondrial outer membrane enzyme glycerol-3-phosphate acyltransferase esterifies an acyl-group to the sn-1 position of sn-glycerol 3-phosphate to form 1-acyl-sn-glycerol 3-phosphate (lysophosphatidic acid or LPA). Third, the enzyme 1-acyl-sn-glycerol-3-phosphate acyltransferase converts LPA into phosphatidic acid (PA or 1,2-diacyl-sn-glycerol 3-phosphate) by esterifying an acyl-group to the sn-2 position of the glycerol backbone. PA is then transferred to the inner mitochondrial membrane to continue cardiolipin synthesis. Fourth, magnesium-dependent phosphatidate cytidylyltransferase catalyzes the conversion of PA into CDP-diacylglycerol. Fifth, CDP-diacylglycerol--glycerol-3-phosphate 3-phosphatidyltransferase synthesizes phosphatidylglycerophosphate (PGP). Sixth, phosphatidylglycerophosphatase and protein-tyrosine phosphatase dephosphorylates PGP to form phosphatidylglycerol (PG). Last, cardiolipin synthase catalyzes the synthesis of cardiolipin by transferring a phosphatidyl group from a second CDP-diacylglycerol to PG. It requires a divalent metal cation cofactor.

## References
PMID 3027100, PMID 3755721, PMID 3015943, PMID 1721057, PMID 16682971, PMID 16141072